Pathway: Metabolic pathways - Staphylococcus saprophyticus (part 6 of 6)
KEGG pathway ssp01100
Organism: Staphylococcus saprophyticus (Prokaryotes > Bacteria > Bacilli > Staphylococcus)
Derived from the reference map by orthology, which does not show that the pathway is active here.

Further reactions
* 3,4-Dihydroxymandelaldehyde <=> 3,4-Dihydroxyphenylethyleneglycol. 3,4-Dihydroxyphenylethyleneglycol + NAD+ <=> 3,4-Dihydroxymandelaldehyde + NADH + H+ (R04880, EC 1.1.1.1). Catalysed by S-(hydroxymethyl)glutathione dehydrogenase / alcohol dehydrogenase: SSP1623.
* L-Glutamate 5-semialdehyde <=> L-Glutamate. L-Glutamate 5-semialdehyde + NAD+ + H2O <=> L-Glutamate + NADH + H+ (R00245, EC 1.2.1.88). Catalysed by 1-pyrroline-5-carboxylate dehydrogenase: SSP0311.
* 3'-Phosphoadenylyl sulfate <=> Adenylyl sulfate. 3'-Phosphoadenylyl sulfate + H2O <=> Adenylyl sulfate + Orthophosphate (R00508, EC 3.1.3.7). Catalysed by bifunctional oligoribonuclease and PAP phosphatase NrnA: SSP1063.
* Lactose <=> alpha-D-Glucose + D-Galactose. Lactose + H2O <=> alpha-D-Glucose + D-Galactose (R01678, EC 3.2.1.23). Catalysed by beta-galactosidase: SSP0105.
* Raffinose <=> Melibiose. Raffinose + H2O <=> Melibiose + D-Fructose (R02410, EC 3.2.1.26). Catalysed by beta-fructofuranosidase: SSP0837.
* Stachyose <=> D-Gal alpha 1->6D-Gal alpha 1->6D-Glucose. Stachyose + H2O <=> D-Gal alpha 1->6D-Gal alpha 1->6D-Glucose + D-Fructose (R03635, EC 3.2.1.26). Catalysed by beta-fructofuranosidase: SSP0837.
* sn-Glycerol 3-phosphate <=> Glycerone phosphate. sn-Glycerol 3-phosphate + NAD+ <=> Glycerone phosphate + NADH + H+ (R00842, EC 1.1.1.94). Catalysed by glycerol-3-phosphate dehydrogenase (NAD(P)+): SSP1272.
* sn-Glycerol 3-phosphate <=> Glycerone phosphate. sn-Glycerol 3-phosphate + NADP+ <=> Glycerone phosphate + NADPH + H+ (R00844, EC 1.1.1.94). Catalysed by glycerol-3-phosphate dehydrogenase (NAD(P)+): SSP1272.
* sn-Glycerol 3-phosphate <=> Glycerol. ATP + Glycerol <=> ADP + sn-Glycerol 3-phosphate (R00847, EC 2.7.1.30). Catalysed by glycerol kinase: SSP1460.
* sn-Glycerol 3-phosphate <=> Glycerone phosphate. sn-Glycerol 3-phosphate + FAD <=> Glycerone phosphate + FADH2 (R00848, EC 1.1.5.3). Catalysed by glycerol-3-phosphate dehydrogenase: SSP1459.
* sn-Glycerol 3-phosphate <=> 1-Acyl-sn-glycerol 3-phosphate. Acyl phosphate + sn-Glycerol 3-phosphate <=> 1-Acyl-sn-glycerol 3-phosphate + Orthophosphate (R12241, EC 2.3.1.275). Catalysed by acyl phosphate:glycerol-3-phosphate acyltransferase: SSP1405.
* 1,2-Diacyl-sn-glycerol <=> Phosphatidate. ATP + 1,2-Diacyl-sn-glycerol <=> ADP + Phosphatidate (R02240, EC 2.7.1.107). Catalysed by diacylglycerol kinase (ATP): SSP0893.
* 1,2-Diacyl-sn-glycerol <=> 3-D-Glucosyl-1,2-diacylglycerol. UDP-glucose + 1,2-Diacyl-sn-glycerol <=> UDP + 3-D-Glucosyl-1,2-diacylglycerol (R02689, EC 2.4.1.315). Catalysed by processive 1,2-diacylglycerol beta-glucosyltransferase: SSP1768.
* 3-D-Glucosyl-1,2-diacylglycerol <=> Diglucosyldiacylglycerol. 3-D-Glucosyl-1,2-diacylglycerol + UDP-glucose <=> Diglucosyldiacylglycerol + UDP (R04377, EC 2.4.1.315). Catalysed by processive 1,2-diacylglycerol beta-glucosyltransferase: SSP1768.
* Diglucosyldiacylglycerol <=> Glycerophosphoglycoglycerolipid. Phosphatidylglycerol + Diglucosyldiacylglycerol <=> 1,2-Diacyl-sn-glycerol + Glycerophosphoglycoglycerolipid (R05081, EC 2.7.8.20). Catalysed by lipoteichoic acid synthase: SSP2001.
* alpha-Kojibiosyldiacylglycerol <=> Glycerophosphoglycoglycerolipid. Phosphatidylglycerol + alpha-Kojibiosyldiacylglycerol <=> 1,2-Diacyl-sn-glycerol + Glycerophosphoglycoglycerolipid (R10849, EC 2.7.8.20). Catalysed by lipoteichoic acid synthase: SSP2001.
* N-Acetyl-D-glucosamine 6-phosphate <=> D-Glucosamine 6-phosphate. N-Acetyl-D-glucosamine 6-phosphate + H2O <=> D-Glucosamine 6-phosphate + Acetate (R02059, EC 3.5.1.25). Catalysed by N-acetylglucosamine-6-phosphate deacetylase: SSP2016.
* N-Acetyl-D-glucosamine 6-phosphate <=> N-Acetyl-D-mannosamine 6-phosphate (R02087, EC 5.1.3.9). Catalysed by N-acylglucosamine-6-phosphate 2-epimerase: SSP0372.
* N-Acetyl-D-glucosamine 6-phosphate <=> N-Acetylmuramic acid 6-phosphate. (R)-Lactate + N-Acetyl-D-glucosamine 6-phosphate <=> N-Acetylmuramic acid 6-phosphate + H2O (R08555, EC 4.2.1.126). Catalysed by N-acetylmuramic acid 6-phosphate etherase: SSP0595.
* CDP-diacylglycerol <=> Phosphatidylglycerophosphate. CDP-diacylglycerol + sn-Glycerol 3-phosphate <=> CMP + Phosphatidylglycerophosphate (R01801, EC 2.7.8.5). Catalysed by CDP-diacylglycerol---glycerol-3-phosphate 3-phosphatidyltransferase: SSP1482.
* Phosphatidylglycerophosphate <=> Phosphatidylglycerol. Phosphatidylglycerophosphate + H2O <=> Phosphatidylglycerol + Orthophosphate (R02029, EC 3.1.3.27). Catalysed by phosphatidylglycerophosphatase: SSP1160.
* Cardiolipin <=> Phosphatidylglycerol. 2 Phosphatidylglycerol <=> Cardiolipin + Glycerol (R07390, EC 2.7.8.-). Catalysed by cardiolipin synthase A/B: SSP0185, SSP0795.
* D-Glucose 6-phosphate <=> D-Glucose. ATP + D-Glucose <=> ADP + D-Glucose 6-phosphate (R00299, EC 2.7.1.2). Catalysed by glucokinase: SSP1209.
* D-Glucose 6-phosphate <=> D-Fructose 6-phosphate (R00771, EC 5.3.1.9). Catalysed by glucose-6-phosphate isomerase: SSP1813.
* D-Ornithine <=> 5-Amino-2-oxopentanoic acid. D-Ornithine + 2-Oxo acid <=> 5-Amino-2-oxopentanoic acid + D-Amino acid (R02459, EC 2.6.1.21). Catalysed by D-alanine transaminase: SSP1013.
* Lactosylceramide <=> Glucosylceramide. Lactosylceramide + H2O <=> Glucosylceramide + D-Galactose (R03355, EC 3.2.1.23). Catalysed by beta-galactosidase: SSP0105.
* Glutathione <=> Cys-Gly. Glutathione + H2O <=> Cys-Gly + L-Glutamate (R00494, EC 3.4.19.13). Catalysed by gamma-glutamyltranspeptidase / glutathione hydrolase: SSP0352.
* Cys-Gly <=> Glycine + L-Cysteine. Cys-Gly + H2O <=> L-Cysteine + Glycine (R00899, EC 3.4.11.1). Catalysed by leucyl aminopeptidase: SSP1833.
* Glutathione <=> (5-L-Glutamyl)-L-amino acid. Glutathione + L-Amino acid <=> Cys-Gly + (5-L-Glutamyl)-L-amino acid (R01262, EC 2.3.2.2). Catalysed by gamma-glutamyltranspeptidase / glutathione hydrolase: SSP0352.
* R-S-Glutathione <=> R-S-Cysteinylglycine. R-S-Glutathione + H2O <=> R-S-Cysteinylglycine + L-Glutamate (R03916, EC 2.3.2.2). Catalysed by gamma-glutamyltranspeptidase / glutathione hydrolase: SSP0352.
* R-S-Cysteinylglycine <=> S-Substituted L-cysteine. R-S-Cysteinylglycine + H2O <=> S-Substituted L-cysteine + Glycine (R04951, EC 3.4.11.1). Catalysed by leucyl aminopeptidase: SSP1833.
* Glutathione disulfide <=> Glutathione. 2 Glutathione + NADP+ <=> Glutathione disulfide + NADPH + H+ (R00115, EC 1.8.1.7). Catalysed by glutathione reductase (NADPH): SSP1636.
* Glutathione disulfide <=> Glutathione. Hydrogen peroxide + 2 Glutathione <=> Glutathione disulfide + 2 H2O (R00274, EC 1.11.1.9). Catalysed by glutathione peroxidase: SSP1455.
* Nitroalkane <=> Nitrite. Ethylnitronate + Oxygen + Reduced FMN <=> Acetaldehyde + Nitrite + FMN + H2O (R00025, EC 1.13.12.16). Catalysed by nitronate monooxygenase: SSP1854.
* 4-Hydroxy-2-oxoglutarate <=> Glyoxylate. 4-Hydroxy-2-oxoglutarate <=> Pyruvate + Glyoxylate (R00470, EC 4.1.3.42). Catalysed by 2-dehydro-3-deoxyphosphogluconate aldolase / (4S)-4-hydroxy-2-oxoglutarate aldolase: SSP2183.
* L-Asparagine <=> L-Aspartate. L-Asparagine + H2O <=> L-Aspartate + Ammonia (R00485, EC 3.5.1.1). Catalysed by L-asparaginase: SSP1268.
* ITP <=> IMP. ITP + H2O <=> IMP + Diphosphate (R00720, EC 3.6.1.66). Catalysed by XTP/dITP diphosphohydrolase: SSP1644.
* ITP <=> IDP. ATP + IDP <=> ADP + ITP (R00722, EC 2.7.4.6). Catalysed by nucleoside-diphosphate kinase: SSP1277.
* Ethanol <=> Acetaldehyde. Ethanol + NAD+ <=> Acetaldehyde + NADH + H+ (R00754, EC 1.1.1.1). Catalysed by S-(hydroxymethyl)glutathione dehydrogenase / alcohol dehydrogenase: SSP1623.
* D-Sorbitol <=> D-Fructose. D-Sorbitol + NAD+ <=> D-Fructose + NADH + H+ (R00875, EC 1.1.1.14). Catalysed by L-iditol 2-dehydrogenase: SSP0366.
* D-Ribose <=> D-Ribose 5-phosphate. ATP + D-Ribose <=> ADP + D-Ribose 5-phosphate (R01051, EC 2.7.1.15). Catalysed by ribokinase: SSP0744.
* ADP-ribose <=> D-Ribose 5-phosphate. ADP-ribose + H2O <=> AMP + D-Ribose 5-phosphate (R01054, EC 3.6.1.13, 3.6.1.-). Catalysed by ADP-ribose diphosphatase: SSP1253.
* O-Acetyl-L-homoserine <=> L-Homocysteine. O-Acetyl-L-homoserine + Hydrogen sulfide <=> L-Homocysteine + Acetate (R01287, EC 2.5.1.49). Catalysed by O-acetylhomoserine (thiol)-lyase: SSP0251.
* 2-Oxosuccinamate <=> Oxaloacetate. 2-Oxosuccinamate + H2O <=> Oxaloacetate + Ammonia (R00348, EC 3.5.1.3). Catalysed by omega-amidase: SSP0100, SSP0843.
* Acyl-[acyl-carrier protein] <=> trans-2,3-Dehydroacyl-[acyl-carrier protein]. Acyl-[acyl-carrier protein] + NADP+ <=> trans-2,3-Dehydroacyl-[acyl-carrier protein] + NADPH + H+ (R01404, EC 1.3.1.10). Catalysed by enoyl-[acyl-carrier protein] reductase I: SSP1774.
* Deoxycytidine <=> dCMP. ATP + Deoxycytidine <=> ADP + dCMP (R01666, EC 2.7.1.74). Catalysed by deoxyadenosine/deoxycytidine kinase: SSP2158.
* (R)-S-Lactoylglutathione <=> (R)-Lactate. (R)-S-Lactoylglutathione + H2O <=> Glutathione + (R)-Lactate (R01736, EC 3.1.2.6). Catalysed by hydroxyacylglutathione hydrolase: SSP0101, SSP1211.
* O-Acetyl-L-homoserine <=> L-Homoserine. Acetyl-CoA + L-Homoserine <=> CoA + O-Acetyl-L-homoserine (R01776, EC 2.3.1.31). Catalysed by homoserine O-acetyltransferase/O-succinyltransferase: SSP0012.
* O-Acetyl-L-homoserine <=> L-Homocysteine. O-Acetyl-L-homoserine + Thiosulfate + Thioredoxin + H+ <=> L-Homocysteine + Sulfite + Thioredoxin disulfide + Acetate (R02026). Catalysed by cystathionine gamma-synthase: SSP2413; O-acetylhomoserine (thiol)-lyase: SSP0251.
* Imidazole-4-acetaldehyde <=> Imidazole-4-acetate. Imidazole-4-acetaldehyde + NAD+ + H2O <=> Imidazole-4-acetate + NADH + H+ (R04065, EC 1.2.1.3). Catalysed by aldehyde dehydrogenase (NAD+): SSP0762.
* D-Mannitol 1-phosphate <=> D-Fructose 6-phosphate. D-Mannitol 1-phosphate + NAD+ <=> D-Fructose 6-phosphate + NADH + H+ (R00758, EC 1.1.1.17). Catalysed by mannitol-1-phosphate 5-dehydrogenase: SSP0725.
* (S)-Lactaldehyde <=> (S)-Lactate. (S)-Lactaldehyde + NAD+ + H2O <=> (S)-Lactate + NADH + H+ (R01446, EC 1.2.1.22). Catalysed by lactaldehyde dehydrogenase / glycolaldehyde dehydrogenase: SSP0389, SSP1629.
* Nicotinamide-beta-riboside <=> Nicotinamide. Nicotinamide-beta-riboside + Orthophosphate <=> Nicotinamide + alpha-D-Ribose 1-phosphate (R02294, EC 2.4.2.1). Catalysed by purine-nucleoside phosphorylase: SSP0746.
* Nicotinamide D-ribonucleotide <=> NAD+. ATP + Nicotinamide D-ribonucleotide <=> Diphosphate + NAD+ (R00137, EC 2.7.7.18). Catalysed by nicotinate-nucleotide adenylyltransferase: SSP1164.
* Deoxycytidine <=> Deoxyuridine. Deoxycytidine + H2O <=> Deoxyuridine + Ammonia (R02485, EC 3.5.4.5). Catalysed by cytidine deaminase: SSP1188.
* Deoxyuridine <=> dUMP. ATP + Deoxyuridine <=> ADP + dUMP (R02099, EC 2.7.1.21). Catalysed by thymidine kinase: SSP0765.
* Deoxyuridine <=> Uracil. Deoxyuridine + Orthophosphate <=> Uracil + 2-Deoxy-D-ribose 1-phosphate (R02484, EC 2.4.2.2, 2.4.2.1). Catalysed by pyrimidine-nucleoside phosphorylase: SSP0748; purine-nucleoside phosphorylase: SSP0746.
* (R)-S-Lactoylglutathione <=> Methylglyoxal. (R)-S-Lactoylglutathione <=> Glutathione + Methylglyoxal (R02530, EC 4.4.1.5). Catalysed by lactoylglutathione lyase: SSP2351.
* Mannitol <=> D-Mannitol 1-phosphate. Protein N(pi)-phospho-L-histidine + Mannitol <=> Protein histidine + D-Mannitol 1-phosphate (R02704, EC 2.7.1.197). Catalysed by mannitol PTS system EIIA component: SSP0726; mannitol PTS system EIICBA or EIICB component: SSP0728.
* beta-D-Fructose 6-phosphate <=> alpha-D-Glucose 6-phosphate. alpha-D-Glucose 6-phosphate <=> beta-D-Fructose 6-phosphate (R02740, EC 5.3.1.9). Catalysed by glucose-6-phosphate isomerase: SSP1813.
* 2-Deoxy-D-ribose 1-phosphate <=> 2-Deoxy-D-ribose 5-phosphate (R02749, EC 5.4.2.7). Catalysed by phosphopentomutase: SSP0749.
* 2-Deoxy-D-ribose 5-phosphate <=> D-Glyceraldehyde 3-phosphate. 2-Deoxy-D-ribose 5-phosphate <=> D-Glyceraldehyde 3-phosphate + Acetaldehyde (R01066, EC 4.1.2.4). Catalysed by deoxyribose-phosphate aldolase: SSP0747.
* 2-Deoxy-D-ribose 5-phosphate <=> Deoxyribose. 2-Deoxy-D-ribose 5-phosphate + ADP <=> Deoxyribose + ATP (R02750, EC 2.7.1.15). Catalysed by ribokinase: SSP0744.
* 3-Oxoacyl-[acyl-carrier protein] <=> (3R)-3-Hydroxyacyl-[acyl-carrier protein]. (3R)-3-Hydroxyacyl-[acyl-carrier protein] + NADP+ <=> 3-Oxoacyl-[acyl-carrier protein] + NADPH + H+ (R02767, EC 1.1.1.100). Catalysed by 3-oxoacyl-[acyl-carrier protein] reductase: SSP1485, SSP1530, SSP1538.
* (3R)-3-Hydroxyacyl-[acyl-carrier protein] <=> trans-2,3-Dehydroacyl-[acyl-carrier protein]. (3R)-3-Hydroxyacyl-[acyl-carrier protein] <=> trans-2,3-Dehydroacyl-[acyl-carrier protein] + H2O (R10208, EC 4.2.1.59). Catalysed by 3-hydroxyacyl-[acyl-carrier-protein] dehydratase: SSP0785.
* UDP-N-acetylmuramoyl-L-alanine <=> UDP-N-acetylmuramoyl-L-alanyl-D-glutamate. ATP + UDP-N-acetylmuramoyl-L-alanine + D-Glutamate <=> ADP + Orthophosphate + UDP-N-acetylmuramoyl-L-alanyl-D-glutamate (R02783, EC 6.3.2.9). Catalysed by UDP-N-acetylmuramoylalanine--D-glutamate ligase: SSP1588.
* UDP-N-acetylmuramoyl-L-alanyl-D-glutamate <=> UDP-N-acetylmuramoyl-L-alanyl-gamma-D-glutamyl-L-lysine. ATP + UDP-N-acetylmuramoyl-L-alanyl-D-glutamate + L-Lysine <=> ADP + Orthophosphate + UDP-N-acetylmuramoyl-L-alanyl-gamma-D-glutamyl-L-lysine (R02786, EC 6.3.2.7). Catalysed by UDP-N-acetylmuramoyl-L-alanyl-D-glutamate-L-lysine ligase: SSP1767.
* UDP-N-acetylmuramoyl-L-alanyl-gamma-D-glutamyl-L-lysine <=> UDPMurNAc(oyl-L-Ala-D-gamma-Glu-L-Lys-D-Ala-D-Ala). ATP + UDP-N-acetylmuramoyl-L-alanyl-gamma-D-glutamyl-L-lysine + D-Alanyl-D-alanine <=> ADP + Orthophosphate + UDPMurNAc(oyl-L-Ala-D-gamma-Glu-L-Lys-D-Ala-D-Ala) (R04573, EC 6.3.2.10). Catalysed by UDP-N-acetylmuramoyl-tripeptide--D-alanyl-D-alanine ligase: SSP0801.
* UDPMurNAc(oyl-L-Ala-D-gamma-Glu-L-Lys-D-Ala-D-Ala) <=> MurAc(oyl-L-Ala-D-gamma-Glu-L-Lys-D-Ala-D-Ala)-diphospho-undecaprenol. UDPMurNAc(oyl-L-Ala-D-gamma-Glu-L-Lys-D-Ala-D-Ala) + di-trans,poly-cis-Undecaprenyl phosphate <=> UMP + MurAc(oyl-L-Ala-D-gamma-Glu-L-Lys-D-Ala-D-Ala)-diphospho-undecaprenol (R05629, EC 2.7.8.13). Catalysed by phospho-N-acetylmuramoyl-pentapeptide-transferase: SSP1589.
* MurAc(oyl-L-Ala-D-gamma-Glu-L-Lys-D-Ala-D-Ala)-diphospho-undecaprenol <=> Undecaprenyl-diphospho-N-acetylmuramoyl-(N-acetylglucosamine)-L-alanyl-gamma-D-glutamyl-L-lysyl-D-alanyl-D-alanine. MurAc(oyl-L-Ala-D-gamma-Glu-L-Lys-D-Ala-D-Ala)-diphospho-undecaprenol + UDP-N-acetyl-alpha-D-glucosamine <=> Undecaprenyl-diphospho-N-acetylmuramoyl-(N-acetylglucosamine)-L-alanyl-gamma-D-glutamyl-L-lysyl-D-alanyl-D-alanine + UDP (R05662, EC 2.4.1.227). Catalysed by UDP-N-acetylglucosamine--N-acetylmuramyl-(pentapeptide) pyrophosphoryl-undecaprenol N-acetylglucosamine transferase: SSP1321.
* Undecaprenyl-diphospho-N-acetylmuramoyl-(N-acetylglucosamine)-L-alanyl-gamma-D-glutamyl-L-lysyl-D-alanyl-D-alanine <=> Undecaprenyl-diphospho-N-acetylmuramoyl-(N-acetylglucosamine)-L-alanyl-D-isoglutaminyl-L-lysyl-D-alanyl-D-alanine. ATP + Undecaprenyl-diphospho-N-acetylmuramoyl-(N-acetylglucosamine)-L-alanyl-gamma-D-glutamyl-L-lysyl-D-alanyl-D-alanine + Ammonia <=> ADP + Orthophosphate + Undecaprenyl-diphospho-N-acetylmuramoyl-(N-acetylglucosamine)-L-alanyl-D-isoglutaminyl-L-lysyl-D-alanyl-D-alanine (R05030, EC 6.3.5.13). Catalysed by lipid II isoglutaminyl synthase (glutamine-hydrolysing): SSP0900; lipid II isoglutaminyl synthase (glutamine-hydrolysing): SSP0899.
* Undecaprenyl-diphospho-N-acetylmuramoyl-(N-acetylglucosamine)-L-alanyl-D-isoglutaminyl-L-lysyl-D-alanyl-D-alanine <=> Undecaprenyl-diphospho-N-acetylmuramoyl-(N-acetylglucosamine)-L-alanyl-D-isoglutaminyl-L-lysyl-(glycyl)-D-alanyl-D-alanine. Glycyl-tRNA(Gly) + Undecaprenyl-diphospho-N-acetylmuramoyl-(N-acetylglucosamine)-L-alanyl-D-isoglutaminyl-L-lysyl-D-alanyl-D-alanine <=> tRNA(Gly) + Undecaprenyl-diphospho-N-acetylmuramoyl-(N-acetylglucosamine)-L-alanyl-D-isoglutaminyl-L-lysyl-(glycyl)-D-alanyl-D-alanine (R08776, EC 2.3.2.16). Catalysed by peptidoglycan pentaglycine glycine transferase (the first glycine): SSP0651.
* Undecaprenyl-diphospho-N-acetylmuramoyl-(N-acetylglucosamine)-L-alanyl-D-isoglutaminyl-L-lysyl-(glycyl)-D-alanyl-D-alanine <=> Undecaprenyl-diphospho-N-acetylmuramoyl-(N-acetylglucosamine)-L-alanyl-D-isoglutaminyl-L-lysyl-(glycyl)3-D-alanyl-D-alanine. 2 Glycyl-tRNA(Gly) + Undecaprenyl-diphospho-N-acetylmuramoyl-(N-acetylglucosamine)-L-alanyl-D-isoglutaminyl-L-lysyl-(glycyl)-D-alanyl-D-alanine <=> 2 tRNA(Gly) + Undecaprenyl-diphospho-N-acetylmuramoyl-(N-acetylglucosamine)-L-alanyl-D-isoglutaminyl-L-lysyl-(glycyl)3-D-alanyl-D-alanine (R08777, EC 2.3.2.17). Catalysed by peptidoglycan pentaglycine glycine transferase (the second and third glycine): SSP1371.
* Undecaprenyl-diphospho-N-acetylmuramoyl-(N-acetylglucosamine)-L-alanyl-D-isoglutaminyl-L-lysyl-(glycyl)3-D-alanyl-D-alanine <=> Undecaprenyl-diphospho-N-acetylmuramoyl-(N-acetylglucosamine)-L-alanyl-D-isoglutaminyl-L-lysyl-(glycyl)5-D-alanyl-D-alanine. 2 Glycyl-tRNA(Gly) + Undecaprenyl-diphospho-N-acetylmuramoyl-(N-acetylglucosamine)-L-alanyl-D-isoglutaminyl-L-lysyl-(glycyl)3-D-alanyl-D-alanine <=> 2 tRNA(Gly) + Undecaprenyl-diphospho-N-acetylmuramoyl-(N-acetylglucosamine)-L-alanyl-D-isoglutaminyl-L-lysyl-(glycyl)5-D-alanyl-D-alanine (R08778, EC 2.3.2.18). Catalysed by peptidoglycan pentaglycine glycine transferase (the fourth and fifth glycine): SSP1370.
* XTP <=> Xanthosine 5'-phosphate. XTP + H2O <=> Xanthosine 5'-phosphate + Diphosphate (R02720, EC 3.6.1.66). Catalysed by XTP/dITP diphosphohydrolase: SSP1644.
* Pantetheine <=> Pantetheine 4'-phosphate. ATP + Pantetheine <=> ADP + Pantetheine 4'-phosphate (R02971, EC 2.7.1.33). Catalysed by type II pantothenate kinase: SSP0755.
* 3-Mercaptolactate <=> Mercaptopyruvate. 3-Mercaptolactate + NAD+ <=> Mercaptopyruvate + NADH + H+ (R03104, EC 1.1.1.27). Catalysed by L-lactate dehydrogenase: SSP0249, SSP1001.
* UDP-N-acetylmuramoyl-L-alanine <=> UDP-N-acetylmuramate. ATP + UDP-N-acetylmuramate + L-Alanine <=> ADP + Orthophosphate + UDP-N-acetylmuramoyl-L-alanine (R03193, EC 6.3.2.8). Catalysed by UDP-N-acetylmuramate--alanine ligase: SSP1023.
* O-Acetyl-L-homoserine <=> L-Cystathionine. O-Acetyl-L-homoserine + L-Cysteine <=> L-Cystathionine + Acetate (R03217, EC 2.5.1.48). Catalysed by cystathionine gamma-synthase: SSP2413.
* 4-Trimethylammoniobutanal <=> 4-Trimethylammoniobutanoate. 4-Trimethylammoniobutanal + NAD+ + H2O <=> 4-Trimethylammoniobutanoate + NADH + H+ (R03283, EC 1.2.1.3). Catalysed by aldehyde dehydrogenase (NAD+): SSP0762.
* 2-Carboxy-2,5-dihydro-5-oxofuran-2-acetate <=> 2-Oxo-2,3-dihydrofuran-5-acetate. 2-Carboxy-2,5-dihydro-5-oxofuran-2-acetate <=> 2-Oxo-2,3-dihydrofuran-5-acetate + CO2 (R03470, EC 4.1.1.44). Catalysed by 4-carboxymuconolactone decarboxylase: SSP0199.
* 2',3'-Cyclic AMP <=> 3'-AMP. 2',3'-Cyclic AMP + H2O <=> 3'-AMP (R03537, EC 3.1.4.16). Catalysed by 2',3'-cyclic-nucleotide 2'-phosphodiesterase / 3'-nucleotidase: SSP1761; 2',3'-cyclic-nucleotide 2'-phosphodiesterase: SSP1477.
* 3'-AMP <=> Adenosine. 3'-AMP + H2O <=> Adenosine + Orthophosphate (R01562, EC 3.1.3.6). Catalysed by 2',3'-cyclic-nucleotide 2'-phosphodiesterase / 3'-nucleotidase: SSP1761.
* 2',3'-Cyclic UMP <=> 3'-UMP. 2',3'-Cyclic UMP + H2O <=> 3'-UMP (R03538, EC 3.1.4.16). Catalysed by 2',3'-cyclic-nucleotide 2'-phosphodiesterase / 3'-nucleotidase: SSP1761; 2',3'-cyclic-nucleotide 2'-phosphodiesterase: SSP1477.
* 3'-UMP <=> Uridine. 3'-UMP + H2O <=> Uridine + Orthophosphate (R01877, EC 3.1.3.6). Catalysed by 2',3'-cyclic-nucleotide 2'-phosphodiesterase / 3'-nucleotidase: SSP1761.
* Carbamate <=> Carbamoyl phosphate. ATP + Carbamate <=> ADP + Carbamoyl phosphate (R01395, EC 6.3.5.5). Catalysed by carbamoyl-phosphate synthase large subunit: SSP1569; carbamoyl-phosphate synthase small subunit: SSP1570.
* D-Allose 6-phosphate <=> D-Allulose 6-phosphate (R09030, EC 5.3.1.6). Catalysed by ribose 5-phosphate isomerase B: SSP0527.
* L-Selenocysteine <=> L-Alanine + Hydrogen selenide. L-Selenocysteine + Reduced acceptor <=> Hydrogen selenide + L-Alanine + Acceptor (R03599, EC 4.4.1.16). Catalysed by cysteine desulfurase / selenocysteine lyase: SSP1859.
* Glutaminyl-tRNA <=> L-Glutamyl-tRNA(Gln). Glutaminyl-tRNA + L-Glutamate + Orthophosphate + ADP <=> L-Glutamyl-tRNA(Gln) + L-Glutamine + ATP + H2O (R03905, EC 6.3.5.7). Catalysed by aspartyl-tRNA(Asn)/glutamyl-tRNA(Gln) amidotransferase subunit A: SSP0891; aspartyl-tRNA(Asn)/glutamyl-tRNA(Gln) amidotransferase subunit B: SSP0892; aspartyl-tRNA(Asn)/glutamyl-tRNA(Gln) amidotransferase subunit C: SSP0890.
* L-Glutamyl-tRNA(Gln) <=> L-Glutamate. ATP + L-Glutamate + tRNA(Gln) <=> AMP + Diphosphate + L-Glutamyl-tRNA(Gln) (R03651, EC 6.1.1.24). Catalysed by nondiscriminating glutamyl-tRNA synthetase: SSP2228.
* 2',3'-Cyclic CMP <=> 3'-CMP. 2',3'-Cyclic CMP + H2O <=> 3'-CMP (R03929, EC 3.1.4.16). Catalysed by 2',3'-cyclic-nucleotide 2'-phosphodiesterase / 3'-nucleotidase: SSP1761; 2',3'-cyclic-nucleotide 2'-phosphodiesterase: SSP1477.
* 3'-CMP <=> Cytidine. 3'-CMP + H2O <=> Cytidine + Orthophosphate (R02370, EC 3.1.3.6). Catalysed by 2',3'-cyclic-nucleotide 2'-phosphodiesterase / 3'-nucleotidase: SSP1761.
* 5-Hydroxyindoleacetaldehyde <=> 5-Hydroxyindoleacetate. 5-Hydroxyindoleacetaldehyde + NAD+ + H2O <=> 5-Hydroxyindoleacetate + H+ + NADH (R04903, EC 1.2.1.3). Catalysed by aldehyde dehydrogenase (NAD+): SSP0762.
* L-Selenocysteine <=> L-Selenocystathionine. O-Phosphorylhomoserine + L-Selenocysteine <=> L-Selenocystathionine + Orthophosphate (R04944, EC 2.5.1.48). Catalysed by cystathionine gamma-synthase: SSP2413.
* L-Selenocystathionine <=> Selenohomocysteine. L-Selenocystathionine + H2O <=> Selenohomocysteine + Ammonia + Pyruvate (R04941, EC 4.4.1.13). Catalysed by cysteine-S-conjugate beta-lyase: SSP2414.
* Selenohomocysteine <=> L-Selenomethionine. Selenohomocysteine + 5-Methyltetrahydropteroyltri-L-glutamate <=> L-Selenomethionine + Tetrahydropteroyltri-L-glutamate (R09365, EC 2.1.1.13, 2.1.1.14). Catalysed by 5-methyltetrahydropteroyltriglutamate--homocysteine methyltransferase: SSP2416; methionine synthase / methylenetetrahydrofolate reductase (NADH): SSP2415.
* L-Selenomethionine <=> Selenomethionyl-tRNA(Met). ATP + L-Selenomethionine + tRNA(Met) <=> AMP + Diphosphate + Selenomethionyl-tRNA(Met) (R04773, EC 6.1.1.10). Catalysed by methionyl-tRNA synthetase: SSP2266.
* L-Selenocysteine <=> L-Selenocystathionine. O-Succinyl-L-homoserine + L-Selenocysteine <=> L-Selenocystathionine + Succinate (R04946, EC 2.5.1.48). Catalysed by cystathionine gamma-synthase: SSP2413.
* 2',3'-Cyclic GMP <=> Guanosine 3'-phosphate. 2',3'-Cyclic GMP + H2O <=> Guanosine 3'-phosphate (R05135, EC 3.1.4.16). Catalysed by 2',3'-cyclic-nucleotide 2'-phosphodiesterase / 3'-nucleotidase: SSP1761; 2',3'-cyclic-nucleotide 2'-phosphodiesterase: SSP1477.
* Guanosine 3'-phosphate <=> Guanosine. Guanosine 3'-phosphate + H2O <=> Guanosine + Orthophosphate (R02148, EC 3.1.3.6). Catalysed by 2',3'-cyclic-nucleotide 2'-phosphodiesterase / 3'-nucleotidase: SSP1761.
* trans-3-Chloroacrylic acid <=> trans-3-Chloroallyl aldehyde. trans-3-Chloroallyl aldehyde + H2O <=> trans-3-Chloroacrylic acid + 2 H+ (R05237, EC 1.2.1.3). Catalysed by aldehyde dehydrogenase (NAD+): SSP0762.
* trans-3-Chloroallyl aldehyde <=> trans-3-Chloro-2-propene-1-ol. trans-3-Chloro-2-propene-1-ol + NAD+ <=> trans-3-Chloroallyl aldehyde + NADH + H+ (R05233, EC 1.1.1.1). Catalysed by S-(hydroxymethyl)glutathione dehydrogenase / alcohol dehydrogenase: SSP1623.
* cis-3-Chloroacrylic acid <=> cis-3-Chloroallyl aldehyde. cis-3-Chloroallyl aldehyde + H2O <=> cis-3-Chloroacrylic acid + 2 H+ (R05238, EC 1.2.1.3). Catalysed by aldehyde dehydrogenase (NAD+): SSP0762.
* cis-3-Chloroallyl aldehyde <=> cis-3-Chloro-2-propene-1-ol. cis-3-Chloro-2-propene-1-ol + NAD+ <=> cis-3-Chloroallyl aldehyde + NADH + H+ (R05234, EC 1.1.1.1). Catalysed by S-(hydroxymethyl)glutathione dehydrogenase / alcohol dehydrogenase: SSP1623.
* Chloroacetic acid <=> Chloroacetaldehyde. Chloroacetaldehyde + NAD+ + H2O <=> Chloroacetic acid + NADH + H+ (R05286, EC 1.2.1.3). Catalysed by aldehyde dehydrogenase (NAD+): SSP0762.
* Chloroacetic acid <=> Glycolate. Chloroacetic acid + H2O <=> Glycolate + Hydrochloric acid (R05287, EC 3.8.1.2). Catalysed by 2-haloacid dehalogenase: SSP0367.
* 4-Chlorocatechol <=> 5-Chloro-2-hydroxymuconic semialdehyde. 4-Chlorocatechol + Oxygen <=> 5-Chloro-2-hydroxymuconic semialdehyde (R05406, EC 1.13.11.2). Catalysed by catechol 2,3-dioxygenase: SSP0383, SSP1577.
* (R)-Lipoate <=> Lipoyl-AMP. ATP + (R)-Lipoate <=> Diphosphate + Lipoyl-AMP (R07770, EC 6.3.1.20). Catalysed by lipoate---protein ligase: SSP1757.
* (S)-2-Aminobutanoate <=> 2-Oxobutanoate. (S)-2-Aminobutanoate + 2-Oxoglutarate <=> 2-Oxobutanoate + L-Glutamate (R10991, EC 2.6.1.42). Catalysed by branched-chain amino acid aminotransferase: SSP2163.
* (R)-Lipoate <=> Enzyme N6-(lipoyl)lysine. ATP + (R)-Lipoate + [Lipoyl-carrier protein]-L-lysine <=> Protein N6-(lipoyl)lysine + AMP + Diphosphate (R11143, EC 6.3.1.20). Catalysed by lipoate---protein ligase: SSP1757.
* Acyl-[acyl-carrier protein] <=> Acyl phosphate. Acyl-[acyl-carrier protein] + Orthophosphate <=> Acyl phosphate + Acyl-carrier protein (R12240, EC 2.3.1.274). Catalysed by phosphate acyltransferase: SSP1540.
* (R)-Lipoate <=> Lipoylprotein. ATP + (R)-Lipoate + Glycine cleavage system H <=> Lipoylprotein + AMP + Diphosphate (R12433, EC 6.3.1.20). Catalysed by lipoate---protein ligase: SSP1757.
* Dihydrolipoate <=> Dihydrolipoyl-AMP. ATP + Dihydrolipoate <=> Dihydrolipoyl-AMP + Diphosphate (R12434). Catalysed by lipoate---protein ligase: SSP1757.
* Acyl-[acyl-carrier protein] + Malonyl-[acyl-carrier protein] <=> 3-Oxoacyl-[acyl-carrier protein] + CO2 + Acyl-carrier protein (R02768, EC 2.3.1.179). Catalysed by 3-oxoacyl-[acyl-carrier-protein] synthase II: SSP1797.

Other genes on the map
* SSP0775: F0F1-type ATP synthase a subunit [K02108]
* SSP0777: F0F1-type ATP synthase b subunit' [K02109]
* SSP0776: F0F1-type ATP synthase c subunit [K02110]
* SSP0779: F0F1-type ATP synthase alpha subunit [K02111; EC 7.1.2.2, 7.2.2.1]
* SSP0781: F0F1-type ATP synthase beta subunit [K02112; EC 7.1.2.2, 7.2.2.1]
* SSP0778: F0F1-type ATP synthase delta subunit [K02113]
* SSP0782: F0F1-type ATP synthase epsilon subunit [K02114]
* SSP0780: F0F1-type ATP synthase gamma subunit [K02115]
* SSP0235: putative truncated glucosamine-6-phosphate isomerase [K02564; EC 3.5.99.6]
* SSP2149: putative glucosamine-6-phosphate isomerase [K02564; EC 3.5.99.6]
* SSP1834: putative NADH dehydrogenase FAD-containing subunit [K03885; EC 1.6.5.9]
* SSP0919: monofunctional glycosyltransferase [K04478; EC 2.4.99.28]
* SSP1294: penicillin-binding protein 2 [K05366; EC 2.4.99.28, 3.4.16.4]
* SSP2077: penicillin binding protein 4 [K07258; EC 3.4.16.4]
* SSP0884: putative D-alanyl-D-alanine carboxypeptidase [K07260; EC 3.4.17.14]
* SSP1033: putative monofunctional glycosyltransferase [K12551; EC 2.4.99.28]
* SSP1590: penicillin-binding protein 1 [K12552; EC 3.4.-.-]
* SSP1204: penicillin-binding protein 3 [K12553; EC 3.4.-.-]
* SSP0871: aldehyde dehydrogenase [K25072; EC 1.2.99.10, 1.2.99.-]
* SSP1806: fumarylacetoacetate hydrolase family protein [K29029; EC 5.3.2.2]

Modules complete in this genome
* Valine/isoleucine biosynthesis, pyruvate => valine / 2-oxobutanoate => isoleucine (M00019)
* Cysteine biosynthesis, serine => cysteine (M00021)
* Shikimate pathway, phosphoenolpyruvate + erythrose-4P => chorismate (M00022)
* Tryptophan biosynthesis, chorismate => tryptophan (M00023)
* Riboflavin biosynthesis, plants and bacteria, GTP => riboflavin/FMN/FAD (M00125)
* Tetrahydrofolate biosynthesis, GTP => THF (M00126)
* C10-C20 isoprenoid biosynthesis, bacteria (M00364)
* De novo purine biosynthesis, PRPP + glutamine => IMP (M00048)
* Adenine ribonucleotide biosynthesis, IMP => ADP,ATP (M00049)
* Guanine ribonucleotide biosynthesis, IMP => GDP,GTP (M00050)
* Pyrimidine ribonucleotide biosynthesis, UMP => UDP/UTP,CDP/CTP (M00052)
* Deoxyribonucleotide biosynthesis, ADP/GDP/CDP/UDP => dATP/dGTP/dCTP/dUTP (M00053)
* beta-Oxidation, acyl-CoA synthesis (M00086)
* C1-unit interconversion, prokaryotes (M00140)
* Formaldehyde assimilation, ribulose monophosphate pathway (M00345)
* Citrate cycle, first carbon oxidation, oxaloacetate => 2-oxoglutarate (M00010)
* Citrate cycle, second carbon oxidation, 2-oxoglutarate => oxaloacetate (M00011)
* Glycolysis, core module involving three-carbon compounds (M00002)
* Gluconeogenesis, oxaloacetate => fructose-6P (M00003)
* Pentose phosphate pathway (Pentose phosphate cycle) (M00004)
* PRPP biosynthesis, ribose-5P => PRPP (M00005)
* Pentose phosphate pathway, oxidative phase, glucose-6P => ribulose-5P (M00006)
* Glycolysis (Embden-Meyerhof pathway), glucose => pyruvate (M00001)
* Menaquinone biosynthesis, chorismate (+ polyprenyl-PP) => menaquinol (M00116)
* Pantothenate biosynthesis, valine/L-aspartate => pantothenate (M00119)
* Pentose phosphate pathway, non-oxidative phase, fructose-6P => ribose-5P (M00007)
* Citrate cycle (TCA cycle, Krebs cycle) (M00009)
* Methionine biosynthesis, aspartate => homoserine => methionine (M00017)
* Threonine biosynthesis, aspartate => homoserine => threonine (M00018)
* Coenzyme A biosynthesis, pantothenate => CoA (M00120)
* Assimilatory sulfate reduction, sulfate => H2S (M00176)
* UDP-Glc biosynthesis, Glc => UDP-Glc (M00549)
* Betaine biosynthesis, choline => betaine (M00555)
* Glycine cleavage system (M00621)
* Galactose degradation, Leloir pathway, galactose => alpha-D-glucose-1P (M00632)
* Cytochrome aa3-600 menaquinol oxidase (M00416)
* UDP-Gal biosynthesis, Gal => UDP-Gal (M00554)
* Isoleucine biosynthesis, threonine => 2-oxobutanoate => isoleucine (M00570)
* F-type ATPase, prokaryotes and chloroplasts (M00157)
* Phosphate acetyltransferase-acetate kinase pathway, acetyl-CoA => acetate (M00579)
* Pentose phosphate pathway, archaea, fructose-6P => ribose-5P (M00580)
* Leucine biosynthesis, 2-oxoisovalerate => 2-oxoisocaproate (M00432)
* Fatty acid biosynthesis, initiation (M00082)
* Fatty acid biosynthesis, elongation (M00083)
* Pyruvate oxidation, pyruvate => acetyl-CoA (M00307)
* Arginine biosynthesis, ornithine => arginine (M00844)
* Siroheme biosynthesis, glutamyl-tRNA => siroheme (M00846)
* Staphyloferrin A biosynthesis, L-ornithine => staphyloferrin A (M00876)
* Lipoic acid biosynthesis, animals and bacteria, octanoyl-ACP => dihydrolipoyl-H => dihydrolipoyl-E2 (M00883)
* Molybdenum cofactor biosynthesis, GTP => molybdenum cofactor (M00880)
* Proline degradation, proline => glutamate (M00970)
* Proline metabolism (M00972)
* Heme biosynthesis, bacteria, glutamyl-tRNA => coproporphyrin III => heme (M00926)
* UDP-GlcNAc biosynthesis, prokaryotes, Fru-6P => UDP-GlcNAc (M00909)
* Pyridoxal phosphate biosynthesis, R5P + glyceraldehyde-3P + glutamine => pyridoxal-P (M00916)
* Thiamine salvage pathway, HMP/HET => TMP (M00899)
* UDP-MurNAc biosynthesis, Fru-6P => UDP-MurNAc (M00995)
* PreQ1 biosynthesis, GTP => 7-Aminomethyl-7-deazaguanine (M00988)

Related pathways
* Glycolysis / Gluconeogenesis; Citrate cycle (TCA cycle); Pentose phosphate pathway; Pentose and glucuronate interconversions; Fructose and mannose metabolism; Galactose metabolism; Ascorbate and aldarate metabolism; Fatty acid biosynthesis; Fatty acid degradation; Steroid biosynthesis; Ubiquinone and other terpenoid-quinone biosynthesis; Oxidative phosphorylation; Arginine biosynthesis; Purine metabolism; Pyrimidine metabolism; Alanine, aspartate and glutamate metabolism; Glycine, serine and threonine metabolism; Monobactam biosynthesis; Cysteine and methionine metabolism; Valine, leucine and isoleucine degradation; Valine, leucine and isoleucine biosynthesis; Lysine biosynthesis; Lysine degradation; Arginine and proline metabolism; Histidine metabolism; Tyrosine metabolism; Phenylalanine metabolism; Chlorocyclohexane and chlorobenzene degradation; Benzoate degradation; Tryptophan metabolism; Phenylalanine, tyrosine and tryptophan biosynthesis; Novobiocin biosynthesis; beta-Alanine metabolism; Taurine and hypotaurine metabolism; Selenocompound metabolism; Cyanoamino acid metabolism; D-Amino acid metabolism; Glutathione metabolism; Starch and sucrose metabolism; Other glycan degradation; Amino sugar and nucleotide sugar metabolism; Streptomycin biosynthesis; O-Antigen nucleotide sugar biosynthesis; O-Antigen repeat unit biosynthesis; Exopolysaccharide biosynthesis; Peptidoglycan biosynthesis; Teichoic acid biosynthesis; Glycerolipid metabolism; Inositol phosphate metabolism; Glycerophospholipid metabolism; alpha-Linolenic acid metabolism; Pyruvate metabolism; Xylene degradation; Chloroalkane and chloroalkene degradation; Naphthalene degradation; Glyoxylate and dicarboxylate metabolism; Propanoate metabolism; Styrene degradation; Butanoate metabolism; C5-Branched dibasic acid metabolism; One carbon pool by folate; Methane metabolism; Thiamine metabolism; Riboflavin metabolism; Vitamin B6 metabolism; Nicotinate and nicotinamide metabolism; Pantothenate and CoA biosynthesis; Biotin metabolism; Lipoic acid metabolism; Folate biosynthesis; Porphyrin metabolism; Terpenoid backbone biosynthesis; Pinene, camphor and geraniol degradation; Sesquiterpenoid and triterpenoid biosynthesis; Nitrogen metabolism; Sulfur metabolism; Biosynthesis of various other secondary metabolites; Biosynthesis of various plant secondary metabolites
